One subsystem of Path2Models BMID000000142373, a genome-scale metabolic model of Zymomonas mobilis subsp. mobilis ATCC 29191: 5 reactions and 8 genes.
The model assigns no subsystems; reactions are grouped by the KEGG pathway of their KEGG reaction, so a group may be only a fragment of its pathway. Arrows are two-way because the pipeline did not curate directions.

- H2O + citraconate(2-) <-> D-erythro-3-methylmalate(2-) in the intracellular. R03898 (EC 4.2.1.35), encoded by ZZ6_1100 or ZZ6_1101. KEGG R03898.
- NADH(2-) + CO(2) + 2-oxobutanoate <-> D-erythro-3-methylmalate(2-) + NAD(+) in the intracellular. (2R,3S)-3-methylmalate:NAD+ oxidoreductase (EC 1.1.1.85, 1.1.1.n5), encoded by ZZ6_0602. KEGG R00994.
- H2O + citraconate(2-) <-> D-citramalate(2-) in the intracellular. (R)-2-Methylmalate hydro-lyase (EC 4.2.1.35), encoded by ZZ6_1100 or ZZ6_1101. KEGG R03896.
- H(+) + 2 pyruvate <-> CO(2) + 2-acetyllactate in the intracellular. pyruvate:pyruvate acetaldehydetransferase (decarboxylating) (EC 2.2.1.6, 4.1.3.18), encoded by ZZ6_0188 or ZZ6_0189 or ZZ6_0593. KEGG R00006, R00226.
- CoA + itaconate(2-) + ATP <-> itaconyl-CoA(5-) + ADP + phosphate in the intracellular. Itaconate:CoA ligase (ADP-forming) (EC 6.2.1.5), encoded by ZZ6_0700 or ZZ6_1613. KEGG R02404.

Subsystem: C5-Branched dibasic acid metabolism